Pathway: Carbon fixation in photosynthetic organisms - Streptomyces sp. SirexAA-E
KEGG pathway ssx00710
Organism: Streptomyces sp. SirexAA-E (Prokaryotes > Bacteria > Actinomycetota > Streptomyces)
The steps and any description are KEGG's general ones. This genome's genes are matched to them by orthology.
Only part of this genome's gene assignments is listed here.
Class: Metabolism > Energy metabolism

CAM (Crassulacean acid metabolism), dark (module M00168, complete in this genome):
1. Phosphoenolpyruvate + CO2 => Oxaloacetate. Orthophosphate + Oxaloacetate <=> H2O + Phosphoenolpyruvate + CO2 (R00345, EC 4.1.1.31). Catalysed by phosphoenolpyruvate carboxylase: SACTE_2589.
2. Oxaloacetate => (S)-Malate. (S)-Malate + NAD+ <=> Oxaloacetate + NADH + H+ (R00342, EC 1.1.1.37). Catalysed by malate dehydrogenase: SACTE_4083.

Reductive pentose phosphate cycle (Calvin cycle) (module M00165, partly present):
1. CO2 + D-Ribulose 1,5-bisphosphate => 3-Phospho-D-glycerate. Reaction R00024.
2. 3-Phospho-D-glycerate => 3-Phospho-D-glyceroyl phosphate. ATP + 3-Phospho-D-glycerate <=> ADP + 3-Phospho-D-glyceroyl phosphate (R01512, EC 2.7.2.3). Catalysed by phosphoglycerate kinase: SACTE_1368.
3. 3-Phospho-D-glyceroyl phosphate => D-Glyceraldehyde 3-phosphate. D-Glyceraldehyde 3-phosphate + Orthophosphate + NAD+ <=> 3-Phospho-D-glyceroyl phosphate + NADH + H+ (R01061, EC 1.2.1.12). Catalysed by glyceraldehyde 3-phosphate dehydrogenase (phosphorylating): SACTE_0169, SACTE_1369, SACTE_5983.
4. D-Glyceraldehyde 3-phosphate <=> Glycerone phosphate (R01015, EC 5.3.1.1). Catalysed by triosephosphate isomerase (TIM): SACTE_1367.
5. D-Glyceraldehyde 3-phosphate + Glycerone phosphate => D-Fructose 1,6-bisphosphate. D-Fructose 1,6-bisphosphate <=> Glycerone phosphate + D-Glyceraldehyde 3-phosphate (R01068, EC 4.1.2.13). Catalysed by fructose-bisphosphate aldolase, class II: SACTE_2360, SACTE_3078.
6. D-Fructose 1,6-bisphosphate => D-Fructose 6-phosphate. D-Fructose 1,6-bisphosphate + H2O <=> D-Fructose 6-phosphate + Orthophosphate (R00762, EC 3.1.3.11). Catalysed by fructose-1,6-bisphosphatase II: SACTE_4298.
7. D-Fructose 6-phosphate + D-Glyceraldehyde 3-phosphate <=> D-Erythrose 4-phosphate + D-Xylulose 5-phosphate (R01067, EC 2.2.1.1). Catalysed by transketolase: SACTE_0563, SACTE_1355, SACTE_1739, SACTE_1740, SACTE_5955, SACTE_5956.
8. D-Erythrose 4-phosphate + Glycerone phosphate => Sedoheptulose 1,7-bisphosphate. Sedoheptulose 1,7-bisphosphate <=> Glycerone phosphate + D-Erythrose 4-phosphate (R01829, EC 4.1.2.13). Catalysed by fructose-bisphosphate aldolase, class II: SACTE_2360, SACTE_3078.
9. From the product of step 7: D-Erythrose 4-phosphate + D-Fructose 6-phosphate => Sedoheptulose 7-phosphate + D-Glyceraldehyde 3-phosphate. Sedoheptulose 7-phosphate + D-Glyceraldehyde 3-phosphate <=> D-Erythrose 4-phosphate + D-Fructose 6-phosphate (R08575, EC 2.2.1.2). Catalysed by transaldolase: SACTE_1356.
10. From the product of step 8: Sedoheptulose 1,7-bisphosphate => Sedoheptulose 7-phosphate. Reaction R01845.
11. Sedoheptulose 7-phosphate + D-Glyceraldehyde 3-phosphate <=> D-Ribose 5-phosphate + D-Xylulose 5-phosphate (R01641, EC 2.2.1.1). Catalysed by transketolase: SACTE_0563, SACTE_1355, SACTE_1739, SACTE_1740, SACTE_5955, SACTE_5956.
12. D-Ribose 5-phosphate <=> D-Ribulose 5-phosphate (R01056, EC 5.3.1.6). Catalysed by ribose 5-phosphate isomerase B: SACTE_2049, SACTE_2967.
13. From the product of step 11: D-Xylulose 5-phosphate => D-Ribulose 5-phosphate. D-Ribulose 5-phosphate <=> D-Xylulose 5-phosphate (R01529, EC 5.1.3.1). Catalysed by ribulose-phosphate 3-epimerase: SACTE_0875.
14. D-Ribulose 5-phosphate => D-Ribulose 1,5-bisphosphate. Reaction R01523.

Further reactions:
* Pyruvate => Phosphoenolpyruvate. ATP + Pyruvate + Orthophosphate <=> AMP + Phosphoenolpyruvate + Diphosphate (R00206, EC 2.7.9.1). Catalysed by pyruvate, orthophosphate dikinase: SACTE_1934.

Modules complete in this genome:
* CAM (Crassulacean acid metabolism), dark (M00168)
